Biosynthesis of secondary metabolites - Rhizobium sullae (part 3 of 3)
KEGG pathway rsul01110
Organism: Rhizobium sullae (Prokaryotes > Bacteria > Alphaproteobacteria > Rhizobium)
Genes are placed on KEGG's reference pathway by orthology. The organism may not use every step.

Further reactions:
- sn-Glycerol 3-phosphate <=> Glycerone phosphate. sn-Glycerol 3-phosphate + NADP+ <=> Glycerone phosphate + NADPH + H+ (R00844, EC 1.1.1.94). Catalysed by glycerol-3-phosphate dehydrogenase (NAD(P)+): N2599_16680, N2599_17910.
- sn-Glycerol 3-phosphate <=> Glycerone phosphate. sn-Glycerol 3-phosphate + FAD <=> Glycerone phosphate + FADH2 (R00848, EC 1.1.5.3). Catalysed by glycerol-3-phosphate dehydrogenase: glpD (N2599_15620), N2599_32020, N2599_32105.
- sn-Glycerol 3-phosphate <=> 1-Acyl-sn-glycerol 3-phosphate. Acyl phosphate + sn-Glycerol 3-phosphate <=> 1-Acyl-sn-glycerol 3-phosphate + Orthophosphate (R12241, EC 2.3.1.275). Catalysed by acyl phosphate:glycerol-3-phosphate acyltransferase: plsY (N2599_10440), plsY (N2599_24155).
- D-Ribulose 5-phosphate <=> D-Xylulose 5-phosphate (R01529, EC 5.1.3.1). Catalysed by ribulose-phosphate 3-epimerase: rpe (N2599_07835), N2599_31355.
- 2-Polyprenyl-6-methoxyphenol <=> 2-Polyprenyl-6-methoxy-1,4-benzoquinone. 2-Polyprenyl-6-methoxyphenol + Oxygen <=> 2-Polyprenyl-6-methoxy-1,4-benzoquinone + H2O (R08773, EC 1.14.13.-). Catalysed by 2-octaprenyl-6-methoxyphenol hydroxylase: N2599_08925, N2599_17020.
- 2-Polyprenyl-6-methoxy-1,4-benzoquinone <=> 2-Polyprenyl-3-methyl-6-methoxy-1,4-benzoquinone. 2-Polyprenyl-6-methoxy-1,4-benzoquinone + S-Adenosyl-L-methionine <=> 2-Polyprenyl-3-methyl-6-methoxy-1,4-benzoquinone + S-Adenosyl-L-homocysteine (R08774). Catalysed by demethylmenaquinone methyltransferase / 2-methoxy-6-polyprenyl-1,4-benzoquinol methylase: ubiE.
- D-Fructose 1,6-bisphosphate <=> Glycerone phosphate + D-Glyceraldehyde 3-phosphate (R01068, EC 4.1.2.13). Catalysed by fructose-bisphosphate aldolase, class I: N2599_14485; fructose-bisphosphate aldolase, class II: fba (N2599_32100); fructose-bisphosphate aldolase, class I: N2599_31385.
- D-Glyceraldehyde 3-phosphate <=> Glycerone phosphate (R01015, EC 5.3.1.1). Catalysed by triosephosphate isomerase (TIM): tpiA (N2599_08290), tpiA (N2599_31830).
- D-Glyceraldehyde 3-phosphate <=> 3-Phospho-D-glyceroyl phosphate. D-Glyceraldehyde 3-phosphate + Orthophosphate + NAD+ <=> 3-Phospho-D-glyceroyl phosphate + NADH + H+ (R01061, EC 1.2.1.12). Catalysed by glyceraldehyde 3-phosphate dehydrogenase (phosphorylating): gap (N2599_14470).
- D-Glyceraldehyde 3-phosphate + D-Fructose 6-phosphate <=> D-Erythrose 4-phosphate + D-Xylulose 5-phosphate. D-Fructose 6-phosphate + D-Glyceraldehyde 3-phosphate <=> D-Erythrose 4-phosphate + D-Xylulose 5-phosphate (R01067, EC 2.2.1.1). Catalysed by transketolase: tkt (N2599_14465), N2599_31855, N2599_31860.
- D-Glyceraldehyde 3-phosphate + Sedoheptulose 7-phosphate <=> D-Xylulose 5-phosphate + D-Ribose 5-phosphate. Sedoheptulose 7-phosphate + D-Glyceraldehyde 3-phosphate <=> D-Ribose 5-phosphate + D-Xylulose 5-phosphate (R01641, EC 2.2.1.1). Catalysed by transketolase: tkt, N2599_31855, N2599_31860.
- D-Ribose 5-phosphate <=> 5-Phospho-alpha-D-ribose 1-diphosphate. ATP + D-Ribose 5-phosphate <=> AMP + 5-Phospho-alpha-D-ribose 1-diphosphate (R01049, EC 2.7.6.1). Catalysed by ribose-phosphate pyrophosphokinase: N2599_11265.
- D-Ribose 5-phosphate <=> D-Ribulose 5-phosphate (R01056, EC 5.3.1.6). Catalysed by ribose 5-phosphate isomerase A: rpiA (N2599_07430).
- D-Glyceraldehyde 3-phosphate + Sedoheptulose 7-phosphate <=> D-Erythrose 4-phosphate + D-Fructose 6-phosphate. Sedoheptulose 7-phosphate + D-Glyceraldehyde 3-phosphate <=> D-Erythrose 4-phosphate + D-Fructose 6-phosphate (R08575, EC 2.2.1.2). Catalysed by transaldolase: tal (N2599_15410).
- D-Fructose 6-phosphate <=> D-Fructose 1,6-bisphosphate. Diphosphate + D-Fructose 6-phosphate <=> Orthophosphate + D-Fructose 1,6-bisphosphate (R00764, EC 2.7.1.90). Catalysed by diphosphate-dependent phosphofructokinase: N2599_05255.
- 2-Oxoadipate <=> Glutaryl-CoA. 2-Oxoadipate + CoA + NAD+ <=> Glutaryl-CoA + CO2 + NADH + H+ (R01933, EC 1.2.1.-). Catalysed by dihydrolipoyl dehydrogenase: lpdA; 2-oxoglutarate dehydrogenase E2 component (dihydrolipoamide succinyltransferase): odhB.
- Glutaryl-CoA <=> Crotonoyl-CoA. Glutaryl-CoA + Electron-transferring flavoprotein <=> Crotonoyl-CoA + Reduced electron-transferring flavoprotein + CO2 (R02488, EC 1.3.8.6). Catalysed by glutaryl-CoA dehydrogenase: N2599_24520, N2599_35505.
- Indole <=> L-Tryptophan. L-Serine + Indole <=> L-Tryptophan + H2O (R00674, EC 4.2.1.20). Catalysed by tryptophan synthase alpha chain: trpA; tryptophan synthase beta chain: trpB.
- L-Arginine <=> Urea + L-Ornithine. L-Arginine + H2O <=> L-Ornithine + Urea (R00551, EC 3.5.3.1). Catalysed by arginase: rocF (N2599_16440).
- Urea <=> Urea-1-carboxylate. ATP + Urea + HCO3- <=> ADP + Orthophosphate + Urea-1-carboxylate (R00774, EC 6.3.4.6). Catalysed by urea/guanidine carboxylase: uca (N2599_29095).
- Urea-1-carboxylate <=> CO2. Urea-1-carboxylate + H2O <=> 2 CO2 + 2 Ammonia (R00005, EC 3.5.1.54). Catalysed by allophanate hydrolase: atzF (N2599_29100), N2599_32365.
- Agmatine <=> Putrescine. Agmatine + H2O <=> Putrescine + Urea (R01157, EC 3.5.3.11). Catalysed by agmatinase: speB (N2599_10780), N2599_32945.
- Propanoyl-CoA <=> (S)-Methylmalonyl-CoA. ATP + Propanoyl-CoA + HCO3- <=> ADP + Orthophosphate + (S)-Methylmalonyl-CoA (R01859, EC 6.4.1.3). Catalysed by propionyl-CoA carboxylase alpha subunit: N2599_08080; propionyl-CoA carboxylase beta subunit: N2599_08040; acetyl-CoA/propionyl-CoA/long-chain acyl-CoA carboxylase, biotin carboxylase, biotin carboxyl carrier protein: N2599_25625.
- Prephenate <=> 3-(4-Hydroxyphenyl)pyruvate. Prephenate + NAD+ <=> 3-(4-Hydroxyphenyl)pyruvate + CO2 + NADH + H+ (R01728, EC 1.3.1.12). Catalysed by cyclohexadieny/prephenate dehydrogenase: N2599_16220.
- Isocitrate <=> Oxalosuccinate. Isocitrate + NADP+ <=> Oxalosuccinate + NADPH + H+ (R01899, EC 1.1.1.42). Catalysed by isocitrate dehydrogenase: N2599_07655.
- Oxalosuccinate <=> 2-Oxoglutarate. Oxalosuccinate <=> 2-Oxoglutarate + CO2 (R00268, EC 1.1.1.42). Catalysed by isocitrate dehydrogenase: N2599_07655.
- (S)-Malate <=> Fumarate. (S)-Malate <=> Fumarate + H2O (R01082, EC 4.2.1.2). Catalysed by fumarate hydratase, class I: N2599_07395, N2599_36715; fumarate hydratase, class II: fumC (N2599_07405).
- D-Glucose 1-phosphate <=> alpha-D-Glucose 6-phosphate (R00959, EC 5.4.2.2). Catalysed by phosphoglucomutase: N2599_14985.
- alpha-D-Glucose 6-phosphate <=> beta-D-Glucose 6-phosphate (R02739, EC 5.3.1.9). Catalysed by glucose-6-phosphate isomerase: pgi (N2599_00545).
- beta-D-Glucose 6-phosphate <=> D-Glucono-1,5-lactone 6-phosphate. beta-D-Glucose 6-phosphate + NADP+ <=> D-Glucono-1,5-lactone 6-phosphate + NADPH + H+ (R02736, EC 1.1.1.363, 1.1.1.49). Catalysed by glucose-6-phosphate 1-dehydrogenase: zwf (N2599_01575), zwf (N2599_03280).
- D-Glucono-1,5-lactone 6-phosphate <=> 6-Phospho-D-gluconate. D-Glucono-1,5-lactone 6-phosphate + H2O <=> 6-Phospho-D-gluconate (R02035, EC 3.1.1.31). Catalysed by 6-phosphogluconolactonase: pgl (N2599_01570).
- 6-Phospho-D-gluconate <=> D-Ribulose 5-phosphate. 6-Phospho-D-gluconate + NADP+ <=> D-Ribulose 5-phosphate + CO2 + NADPH + H+ (R01528, EC 1.1.1.44). Catalysed by 6-phosphogluconate dehydrogenase: gndA (N2599_06785), gnd (N2599_14420).
- 6-Phospho-D-gluconate <=> D-Ribulose 5-phosphate. 6-Phospho-D-gluconate + NAD+ <=> D-Ribulose 5-phosphate + CO2 + NADH + H+ (R10221, EC 1.1.1.343). Catalysed by 6-phosphogluconate dehydrogenase: gndA, gnd.
- beta-D-Glucose 6-phosphate <=> D-Glucono-1,5-lactone 6-phosphate. beta-D-Glucose 6-phosphate + NAD+ <=> D-Glucono-1,5-lactone 6-phosphate + NADH + H+ (R10907, EC 1.1.1.363). Catalysed by glucose-6-phosphate 1-dehydrogenase: zwf.
- alpha-D-Glucose 6-phosphate <=> beta-D-Fructose 6-phosphate (R02740, EC 5.3.1.9). Catalysed by glucose-6-phosphate isomerase: pgi.
- alpha-D-Glucose 6-phosphate <=> D-Fructose 6-phosphate (R13199, EC 5.3.1.9). Catalysed by glucose-6-phosphate isomerase: pgi.
- D-Glucose 1-phosphate <=> D-Glucose 6-phosphate (R08639, EC 5.4.2.2). Catalysed by phosphoglucomutase: N2599_14985.
- D-Glucose 6-phosphate <=> D-Glucose. ATP + D-Glucose <=> ADP + D-Glucose 6-phosphate (R00299, EC 2.7.1.2). Catalysed by glucokinase: N2599_19215; glucokinase: N2599_31350.
- D-Glucono-1,5-lactone <=> D-Gluconic acid. D-Glucono-1,5-lactone + H2O <=> D-Gluconic acid (R01519, EC 3.1.1.17). Catalysed by gluconolactonase: N2599_15540.
- D-Gluconic acid <=> 6-Phospho-D-gluconate. ATP + D-Gluconic acid <=> ADP + 6-Phospho-D-gluconate (R01737, EC 2.7.1.12). Catalysed by gluconokinase: N2599_01750, N2599_33205.
- D-Glucose <=> D-Glucono-1,5-lactone. D-Glucose + Ubiquinone <=> D-Glucono-1,5-lactone + Ubiquinol (R06620, EC 1.1.5.2). Catalysed by quinoprotein glucose dehydrogenase: N2599_03450.
- D-Glucose 6-phosphate <=> D-Fructose 6-phosphate (R00771, EC 5.3.1.9). Catalysed by glucose-6-phosphate isomerase: pgi.
- 1D-myo-Inositol 3-phosphate <=> myo-Inositol. 1D-myo-Inositol 3-phosphate + H2O <=> myo-Inositol + Orthophosphate (R01187, EC 3.1.3.25). Catalysed by myo-inositol-1(or 4)-monophosphatase: N2599_02150, N2599_14550, N2599_25530, N2599_26635, N2599_27155.
- myo-Inositol <=> 2,4,6/3,5-Pentahydroxycyclohexanone. myo-Inositol + NAD+ <=> 2,4,6/3,5-Pentahydroxycyclohexanone + NADH + H+ (R01183, EC 1.1.1.18). Catalysed by myo-inositol 2-dehydrogenase / D-chiro-inositol 1-dehydrogenase: iolG (N2599_12255), iolG (N2599_33830), iolG (N2599_36105).
- Starch <=> D-Glucose 1-phosphate. Starch + Orthophosphate <=> Amylose + D-Glucose 1-phosphate (R02111, EC 2.4.1.1). Catalysed by glycogen phosphorylase: N2599_14965.
- Starch <=> Maltose + Dextrin. Starch <=> Dextrin + Maltose (R02112, EC 3.2.1.1). Catalysed by maltose alpha-D-glucosyltransferase / alpha-amylase: treS (N2599_23330), N2599_23790.
- Maltodextrin <=> Maltose. Maltodextrin + H2O <=> Maltose (R11262, EC 3.2.1.1). Catalysed by maltose alpha-D-glucosyltransferase / alpha-amylase: treS, N2599_23790.
- L-Homoserine <=> O-Succinyl-L-homoserine. Succinyl-CoA + L-Homoserine <=> CoA + O-Succinyl-L-homoserine (R01777, EC 2.3.1.46). Catalysed by homoserine O-acetyltransferase/O-succinyltransferase: N2599_34325; homoserine O-succinyltransferase/O-acetyltransferase: metA (N2599_17250).
- Succinate <=> Succinyl-CoA. ATP + Succinate + CoA <=> ADP + Orthophosphate + Succinyl-CoA (R00405, EC 6.2.1.5). Catalysed by succinyl-CoA synthetase alpha subunit: sucD (N2599_16615); succinyl-CoA synthetase beta subunit: sucC (N2599_16620).
- Succinate <=> Fumarate. Quinone + Succinate <=> Hydroquinone + Fumarate (R02164, EC 1.3.5.1). Catalysed by succinate dehydrogenase flavoprotein subunit: sdhA (N2599_16645); succinate dehydrogenase iron-sulfur subunit: N2599_16640; succinate dehydrogenase cytochrome b subunit: sdhC (N2599_16655); succinate dehydrogenase membrane anchor subunit: sdhD (N2599_16650).
- L-Threonine <=> Glycine. L-Threonine <=> Glycine + Acetaldehyde (R00751, EC 4.1.2.48). Catalysed by threonine aldolase: N2599_14805.
- L-Threonine <=> 2-Oxobutanoate. L-Threonine <=> 2-Oxobutanoate + Ammonia (R00996, EC 4.3.1.19). Catalysed by threonine dehydratase: ilvA, N2599_14625, N2599_20390, eutB.
- Penicillin <=> Penicilloic acid. Penicillin + H2O <=> Penicilloic acid (R06363, EC 3.5.2.6). Catalysed by beta-lactamase class A: bla (N2599_03445).
- Fe-coproporphyrin III <=> Coproporphyrin III. Fe-coproporphyrin III + 2 H+ <=> Coproporphyrin III + Fe2+ (R11329, EC 4.99.1.9). Catalysed by protoporphyrin/coproporphyrin ferrochelatase: hemH.
- Aminofructose 6-phosphate <=> Iminoerythrose 4-phosphate. Aminofructose 6-phosphate + D-Ribose 5-phosphate <=> Iminoerythrose 4-phosphate + Sedoheptulose 7-phosphate (R06590, EC 2.2.1.1). Catalysed by transketolase: tkt, N2599_31855, N2599_31860.
- AMP <=> ADP. ATP + AMP <=> 2 ADP (R00127, EC 2.7.4.3). Catalysed by adenylate kinase: N2599_09945, N2599_34265.
- IMP <=> 1-(5'-Phosphoribosyl)-5-formamido-4-imidazolecarboxamide. IMP + H2O <=> 1-(5'-Phosphoribosyl)-5-formamido-4-imidazolecarboxamide (R01127, EC 3.5.4.10). Catalysed by phosphoribosylaminoimidazolecarboxamide formyltransferase / IMP cyclohydrolase: purH (N2599_17955).
- IMP <=> Xanthosine 5'-phosphate. IMP + NAD+ + H2O <=> Xanthosine 5'-phosphate + NADH + H+ (R01130, EC 1.1.1.205). Catalysed by IMP dehydrogenase: guaB (N2599_01915).
- Xanthosine 5'-phosphate <=> Xanthine. Xanthosine 5'-phosphate + Diphosphate <=> Xanthine + 5-Phospho-alpha-D-ribose 1-diphosphate (R02142, EC 2.4.2.22, 2.4.2.8). Catalysed by hypoxanthine phosphoribosyltransferase: hpt (N2599_16180); xanthine phosphoribosyltransferase: gpt (N2599_05785).
- Xanthosine 5'-phosphate <=> Xanthosine. Xanthosine 5'-phosphate + H2O <=> Xanthosine + Orthophosphate (R02719, EC 3.1.3.5). Catalysed by 5'/3'-nucleotidase: surE (N2599_09710); 5'-nucleotidase / UDP-sugar diphosphatase: N2599_14740.
- Xanthosine <=> Xanthine. Xanthosine + Orthophosphate <=> Xanthine + alpha-D-Ribose 1-phosphate (R02297, EC 2.4.2.1). Catalysed by purine-nucleoside phosphorylase: N2599_19325.
- L-Asparagine <=> L-Aspartate. L-Asparagine + H2O <=> L-Aspartate + Ammonia (R00485, EC 3.5.1.1). Catalysed by L-asparaginase / beta-aspartyl-peptidase: N2599_22485.
- Sulfate <=> Adenylyl sulfate. ATP + Sulfate <=> Diphosphate + Adenylyl sulfate (R00529, EC 2.7.7.4). Catalysed by bifunctional enzyme CysN/CysC: cysN (N2599_24395), nodQ (N2599_35170); sulfate adenylyltransferase subunit 1: cysN (N2599_02935); sulfate adenylyltransferase subunit 2: cysD (N2599_02940), cysD (N2599_24400), cysD (N2599_35165).
- N-Acetylornithine <=> L-Ornithine. N-Acetylornithine + H2O <=> Acetate + L-Ornithine (R00669, EC 3.5.1.16). Catalysed by acetylornithine deacetylase: argE (N2599_27770).
- Ethanol <=> Acetaldehyde. Ethanol + NADP+ <=> Acetaldehyde + NADPH + H+ (R00746, EC 1.1.1.2). Catalysed by alcohol dehydrogenase (NADP+): N2599_06335.
- Ethanol <=> Acetaldehyde. Ethanol + NAD+ <=> Acetaldehyde + NADH + H+ (R00754, EC 1.1.1.1). Catalysed by alcohol dehydrogenase: N2599_03315, N2599_06755; S-(hydroxymethyl)glutathione dehydrogenase / alcohol dehydrogenase: N2599_08070, N2599_31065; alcohol dehydrogenase, propanol-preferring: N2599_03315, adhP (N2599_25940), N2599_26145.
- 5-Phosphoribosylamine <=> 5-Phospho-alpha-D-ribose 1-diphosphate. 5-Phosphoribosylamine + Diphosphate + L-Glutamate <=> L-Glutamine + 5-Phospho-alpha-D-ribose 1-diphosphate + H2O (R01072, EC 2.4.2.14). Catalysed by amidophosphoribosyltransferase: purF (N2599_04425).
- L-Leucine <=> 4-Methyl-2-oxopentanoate. L-Leucine + 2-Oxoglutarate <=> 4-Methyl-2-oxopentanoate + L-Glutamate (R01090, EC 2.6.1.42). Catalysed by branched-chain amino acid aminotransferase: N2599_03320, N2599_11195.
- Butanoyl-CoA <=> Crotonoyl-CoA. Butanoyl-CoA + FAD <=> FADH2 + Crotonoyl-CoA (R01175, EC 1.3.8.1, 1.3.8.7). Catalysed by butyryl-CoA dehydrogenase: N2599_25450; acyl-CoA dehydrogenase: N2599_17200, N2599_21005.
- alpha-D-Glucose <=> beta-D-Glucose (R01602, EC 5.1.3.3). Catalysed by aldose 1-epimerase: N2599_17245, N2599_17675.
- beta-D-Glucose <=> beta-D-Glucose 6-phosphate. ATP + beta-D-Glucose <=> ADP + beta-D-Glucose 6-phosphate (R01600, EC 2.7.1.2). Catalysed by glucokinase: N2599_19215; glucokinase: N2599_31350.
- Apo-[acyl-carrier protein] <=> Acyl-carrier protein. CoA + Apo-[acyl-carrier protein] <=> Adenosine 3',5'-bisphosphate + Acyl-carrier protein (R01625, EC 2.7.8.7). Catalysed by holo-[acyl-carrier protein] synthase: acpS (N2599_04220).
- alpha-D-Glucose <=> alpha-D-Glucose 6-phosphate. ATP + alpha-D-Glucose <=> ADP + alpha-D-Glucose 6-phosphate (R01786, EC 2.7.1.2). Catalysed by glucokinase: N2599_19215; glucokinase: N2599_31350.
- (S)-3-Hydroxybutanoyl-CoA <=> Acetoacetyl-CoA. (S)-3-Hydroxybutanoyl-CoA + NAD+ <=> Acetoacetyl-CoA + NADH + H+ (R01975, EC 1.1.1.35). Catalysed by 3-hydroxyacyl-CoA dehydrogenase / enoyl-CoA hydratase / 3-hydroxybutyryl-CoA epimerase: N2599_00965.
- N-Acetylornithine <=> N-Acetyl-L-glutamate 5-semialdehyde. N-Acetylornithine + 2-Oxoglutarate <=> N-Acetyl-L-glutamate 5-semialdehyde + L-Glutamate (R02283, EC 2.6.1.11). Catalysed by acetylornithine/N-succinyldiaminopimelate aminotransferase: N2599_00740.
- Prunasin <=> Mandelonitrile. Prunasin + H2O <=> Mandelonitrile + D-Glucose (R02558, EC 3.2.1.21). Catalysed by beta-glucosidase: N2599_15265.
- (R,R)-Butane-2,3-diol <=> (R)-Acetoin. (R,R)-Butane-2,3-diol + NAD+ <=> (R)-Acetoin + NADH + H+ (R02946, EC 1.1.1.4). Catalysed by meso-butanediol dehydrogenase / (S,S)-butanediol dehydrogenase / diacetyl reductase: N2599_31825, N2599_32480.
- Prunasin <=> Amygdalin. Prunasin + D-Glucose <=> Amygdalin + H2O (R02985, EC 3.2.1.21). Catalysed by beta-glucosidase: N2599_15265.
- (S)-3-Hydroxybutanoyl-CoA <=> Crotonoyl-CoA. (S)-3-Hydroxybutanoyl-CoA <=> Crotonoyl-CoA + H2O (R03026, EC 4.2.1.150, 4.2.1.17). Catalysed by enoyl-CoA hydratase: N2599_20545; short-chain-enoyl-CoA hydratase: N2599_04880; 3-hydroxyacyl-CoA dehydrogenase / enoyl-CoA hydratase / 3-hydroxybutyryl-CoA epimerase: N2599_00965.
- (S)-2-Methylbutanoyl-CoA <=> 2-Methylbut-2-enoyl-CoA. (S)-2-Methylbutanoyl-CoA + Acceptor <=> 2-Methylbut-2-enoyl-CoA + Reduced acceptor (R03172, EC 1.3.8.1, 1.3.8.7). Catalysed by butyryl-CoA dehydrogenase: N2599_25450; acyl-CoA dehydrogenase: N2599_17200, N2599_21005.
- Links (S)-2-Methylbutanoyl-CoA and CoA. (S)-2-Methylbutanoyl-CoA + Enzyme N6-(dihydrolipoyl)lysine <=> CoA + [Dihydrolipoyllysine-residue (2-methylpropanoyl)transferase] S-(2-methylbutanoyl)dihydrolipoyllysine (R03174, EC 2.3.1.168). Catalysed by 2-oxoisovalerate dehydrogenase E2 component (dihydrolipoyl transacylase): N2599_25435.
- (S,S)-Butane-2,3-diol <=> (S)-Acetoin. (S,S)-Butane-2,3-diol + NAD+ <=> (S)-Acetoin + NADH + H+ (R03707, EC 1.1.1.76). Catalysed by meso-butanediol dehydrogenase / (S,S)-butanediol dehydrogenase / diacetyl reductase: N2599_31825, N2599_32480.
- 5-Phosphoribosylamine <=> 5'-Phosphoribosylglycinamide. ATP + 5-Phosphoribosylamine + Glycine <=> ADP + Orthophosphate + 5'-Phosphoribosylglycinamide (R04144, EC 6.3.4.13). Catalysed by phosphoribosylamine---glycine ligase: purD (N2599_02380).
- 5'-Phosphoribosylglycinamide <=> 5'-Phosphoribosyl-N-formylglycinamide. 10-Formyltetrahydrofolate + 5'-Phosphoribosylglycinamide <=> Tetrahydrofolate + 5'-Phosphoribosyl-N-formylglycinamide (R04325, EC 2.1.2.2). Catalysed by phosphoribosylglycinamide formyltransferase 1: purN (N2599_04680).
- 5'-Phosphoribosyl-N-formylglycinamide <=> 2-(Formamido)-N1-(5'-phosphoribosyl)acetamidine. ATP + 5'-Phosphoribosyl-N-formylglycinamide + L-Glutamine + H2O <=> ADP + Orthophosphate + 2-(Formamido)-N1-(5'-phosphoribosyl)acetamidine + L-Glutamate (R04463, EC 6.3.5.3). Catalysed by phosphoribosylformylglycinamidine synthase subunit PurS: purS (N2599_07790); phosphoribosylformylglycinamidine synthase subunit PurQ / glutaminase: purQ; phosphoribosylformylglycinamidine synthase subunit PurL: purL (N2599_07755).
- 2-(Formamido)-N1-(5'-phosphoribosyl)acetamidine <=> Aminoimidazole ribotide. ATP + 2-(Formamido)-N1-(5'-phosphoribosyl)acetamidine <=> ADP + Orthophosphate + Aminoimidazole ribotide (R04208, EC 6.3.3.1). Catalysed by phosphoribosylformylglycinamidine cyclo-ligase: purM (N2599_04685).
- Aminoimidazole ribotide <=> 5-Carboxyamino-1-(5-phospho-D-ribosyl)imidazole. ATP + Aminoimidazole ribotide + HCO3- <=> ADP + Orthophosphate + 5-Carboxyamino-1-(5-phospho-D-ribosyl)imidazole (R07404, EC 6.3.4.18). Catalysed by 5-(carboxyamino)imidazole ribonucleotide synthase: N2599_14590.
- 5-Carboxyamino-1-(5-phospho-D-ribosyl)imidazole <=> 1-(5-Phospho-D-ribosyl)-5-amino-4-imidazolecarboxylate (R07405, EC 5.4.99.18). Catalysed by 5-(carboxyamino)imidazole ribonucleotide mutase: purE (N2599_14585).
- 1-(5-Phospho-D-ribosyl)-5-amino-4-imidazolecarboxylate <=> 1-(5'-Phosphoribosyl)-5-amino-4-(N-succinocarboxamide)-imidazole. ATP + 1-(5-Phospho-D-ribosyl)-5-amino-4-imidazolecarboxylate + L-Aspartate <=> ADP + Orthophosphate + 1-(5'-Phosphoribosyl)-5-amino-4-(N-succinocarboxamide)-imidazole (R04591, EC 6.3.2.6). Catalysed by phosphoribosylaminoimidazole-succinocarboxamide synthase: N2599_07795, N2599_13745.
- 1-(5'-Phosphoribosyl)-5-amino-4-(N-succinocarboxamide)-imidazole <=> 1-(5'-Phosphoribosyl)-5-amino-4-imidazolecarboxamide. 1-(5'-Phosphoribosyl)-5-amino-4-(N-succinocarboxamide)-imidazole <=> Fumarate + 1-(5'-Phosphoribosyl)-5-amino-4-imidazolecarboxamide (R04559, EC 4.3.2.2). Catalysed by adenylosuccinate lyase: purB (N2599_07825).
- 1-(5'-Phosphoribosyl)-5-amino-4-imidazolecarboxamide <=> 1-(5'-Phosphoribosyl)-5-formamido-4-imidazolecarboxamide. 10-Formyltetrahydrofolate + 1-(5'-Phosphoribosyl)-5-amino-4-imidazolecarboxamide <=> Tetrahydrofolate + 1-(5'-Phosphoribosyl)-5-formamido-4-imidazolecarboxamide (R04560, EC 2.1.2.3). Catalysed by phosphoribosylaminoimidazolecarboxamide formyltransferase / IMP cyclohydrolase: purH.
- (2S,3S)-3-Hydroxy-2-methylbutanoyl-CoA <=> 2-Methylacetoacetyl-CoA. (2S,3S)-3-Hydroxy-2-methylbutanoyl-CoA + NAD+ <=> 2-Methylacetoacetyl-CoA + NADH + H+ (R04203, EC 1.1.1.35). Catalysed by 3-hydroxyacyl-CoA dehydrogenase / enoyl-CoA hydratase / 3-hydroxybutyryl-CoA epimerase: N2599_00965.
- (2S,3S)-3-Hydroxy-2-methylbutanoyl-CoA <=> 2-Methylbut-2-enoyl-CoA. (2S,3S)-3-Hydroxy-2-methylbutanoyl-CoA <=> 2-Methylbut-2-enoyl-CoA + H2O (R04204, EC 4.2.1.17). Catalysed by enoyl-CoA hydratase: N2599_20545; 3-hydroxyacyl-CoA dehydrogenase / enoyl-CoA hydratase / 3-hydroxybutyryl-CoA epimerase: N2599_00965.
- 2-Octaprenyl-6-methoxy-1,4-benzoquinone <=> 2-Octaprenyl-3-methyl-6-methoxy-1,4-benzoquinone. 2-Octaprenyl-6-methoxy-1,4-benzoquinone + S-Adenosyl-L-methionine <=> 2-Octaprenyl-3-methyl-6-methoxy-1,4-benzoquinone + S-Adenosyl-L-homocysteine (R04990). Catalysed by demethylmenaquinone methyltransferase / 2-methoxy-6-polyprenyl-1,4-benzoquinol methylase: ubiE.
- 2-Octaprenyl-3-methyl-5-hydroxy-6-methoxy-1,4-benzoquinone <=> Ubiquinone-8. 2-Octaprenyl-3-methyl-5-hydroxy-6-methoxy-1,4-benzoquinone + S-Adenosyl-L-methionine <=> Ubiquinone-8 + S-Adenosyl-L-homocysteine (R05614, EC 2.1.1.64). Catalysed by 2-polyprenyl-6-hydroxyphenyl methylase / 3-demethylubiquinone-9 3-methyltransferase: ubiG.
- meso-2,3-Butanediol <=> (R)-Acetoin. meso-2,3-Butanediol + NAD+ <=> (R)-Acetoin + NADH + H+ (R10505, EC 1.1.1.-). Catalysed by meso-butanediol dehydrogenase / (S,S)-butanediol dehydrogenase / diacetyl reductase: N2599_31825, N2599_32480.
- Very-long-chain acyl-CoA <=> Very-long-chain alpha-carboxyacyl-CoA. ATP + Very-long-chain acyl-CoA + HCO3- <=> ADP + Orthophosphate + Very-long-chain alpha-carboxyacyl-CoA (R13256, EC 6.4.1.-). Catalysed by acetyl-CoA/propionyl-CoA/long-chain acyl-CoA carboxylase, biotin carboxylase, biotin carboxyl carrier protein: N2599_25625.
- UDP-glucose <=> D-Glucose 1-phosphate. UTP + D-Glucose 1-phosphate <=> Diphosphate + UDP-glucose (R00289, EC 2.7.7.9). Catalysed by UTP--glucose-1-phosphate uridylyltransferase: galU (N2599_14770).
- D-Fructose <=> D-Fructose 6-phosphate. ATP + D-Fructose <=> ADP + D-Fructose 6-phosphate (R00760, EC 2.7.1.4). Catalysed by fructokinase: N2599_00530.
- Sucrose <=> D-Fructose. Sucrose + H2O <=> D-Fructose + D-Glucose (R00801, EC 3.2.1.20, 3.2.1.26). Catalysed by alpha-glucosidase: N2599_01550, N2599_11925; beta-fructofuranosidase: N2599_20175, N2599_25810.
- UDP-glucose <=> alpha,alpha'-Trehalose 6-phosphate. UDP-glucose + alpha-D-Glucose 6-phosphate <=> UDP + alpha,alpha'-Trehalose 6-phosphate (R02737, EC 2.4.1.15). Catalysed by trehalose 6-phosphate synthase: otsA (N2599_20420).
- alpha,alpha'-Trehalose 6-phosphate <=> alpha,alpha-Trehalose. alpha,alpha'-Trehalose 6-phosphate + H2O <=> alpha,alpha-Trehalose + Orthophosphate (R02778, EC 3.1.3.12). Catalysed by trehalose 6-phosphate phosphatase: otsB (N2599_20425).
- Links UDP-glucose and UDP-6-sulfoquinovose. UDP-glucose + Sulfite <=> UDP-6-sulfoquinovose + H2O (R05775, EC 3.13.1.1). Catalysed by UDP-sulfoquinovose synthase: N2599_14320.
- (S)-3-Methyl-2-oxopentanoic acid + Enzyme N6-(lipoyl)lysine <=> [Dihydrolipoyllysine-residue (2-methylpropanoyl)transferase] S-(2-methylbutanoyl)dihydrolipoyllysine + CO2 (R04225, EC 1.2.4.4). Catalysed by 2-oxoisovalerate dehydrogenase E1 component subunit alpha: N2599_25445; 2-oxoisovalerate dehydrogenase E1 component subunit beta: N2599_25440.
- Prephytoene diphosphate <=> all-trans-Phytoene + Diphosphate (R07270, EC 2.5.1.32). Catalysed by 15-cis-phytoene synthase: N2599_09675.
- Enzyme N6-(dihydrolipoyl)lysine + NAD+ <=> Enzyme N6-(lipoyl)lysine + NADH + H+ (R07618, EC 1.8.1.4). Catalysed by dihydrolipoyl dehydrogenase: lpdA.

Other genes on the map:
- ppdK (N2599_02880): pyruvate, phosphate dikinase [K01006; EC 2.7.9.1]
- plsX (N2599_10885): phosphate acyltransferase PlsX [K03621; EC 2.3.1.274]
- N2599_29630: C45 family peptidase [K19200]
- N2599_26445: SCP2 sterol-binding domain-containing protein [K24843]

Modules complete in this genome:
- Valine/isoleucine biosynthesis, pyruvate => valine / 2-oxobutanoate => isoleucine (M00019)
- Cysteine biosynthesis, serine => cysteine (M00021)
- Shikimate pathway, phosphoenolpyruvate + erythrose-4P => chorismate (M00022)
- Tryptophan biosynthesis, chorismate => tryptophan (M00023)
- Histidine biosynthesis, PRPP => histidine (M00026)
- Glyoxylate cycle (M00012)
- Threonine biosynthesis, aspartate => homoserine => threonine (M00018)
- Trehalose biosynthesis, D-glucose-1P => trehalose (M00565)
- Leucine biosynthesis, 2-oxoisovalerate => 2-oxoisocaproate (M00432)
- dTDP-L-Rha biosynthesis, Glc-1P => dTDP-L-Rha (M00793)

Related pathways:
- Glycolysis / Gluconeogenesis; Citrate cycle (TCA cycle); Pentose phosphate pathway; Ascorbate and aldarate metabolism; Ubiquinone and other terpenoid-quinone biosynthesis; Arginine biosynthesis; Purine metabolism; Alanine, aspartate and glutamate metabolism; Glycine, serine and threonine metabolism; Monobactam biosynthesis; Cysteine and methionine metabolism; Valine, leucine and isoleucine degradation; Valine, leucine and isoleucine biosynthesis; Lysine biosynthesis; Carbapenem biosynthesis; Histidine metabolism; Tryptophan metabolism; Phenylalanine, tyrosine and tryptophan biosynthesis; Novobiocin biosynthesis; Phosphonate and phosphinate metabolism; Cyanoamino acid metabolism; Starch and sucrose metabolism; Streptomycin biosynthesis; Polyketide sugar unit biosynthesis; Acarbose and validamycin biosynthesis; Glycerophospholipid metabolism; Glyoxylate and dicarboxylate metabolism; Butanoate metabolism; Riboflavin metabolism; Pantothenate and CoA biosynthesis; Porphyrin metabolism; Terpenoid backbone biosynthesis; Carotenoid biosynthesis; Biosynthesis of various plant secondary metabolites
